AGORA2 Bacillus cereus B5 2: Biosynthesis of 12-, 14- and 16-membered macrolides
Organism: Bacillus cereus B5 2
3 reactions and 2 genes.

reaction | equation | compartment | EC | gene rule | PMID
S-Adenosyl-L-methionine: Avermectin B2b aglycone methyltransferase | Avermectin B2b aglycone + S-Adenosyl-L-methionine <=> S-Adenosyl-L-homocysteine + Avermectin A2b aglycone + H+ | cytosol | - | KQ3_RS04845 or WP_016088877.1 | -
S-Adenosyl-L-methionine: Avermectin B1a aglycone methyltransferase | Avermectin B1a aglycone + S-Adenosyl-L-methionine <=> S-Adenosyl-L-homocysteine + Avermectin A1a aglycone + H+ | cytosol | - | WP_016088877.1 or KQ3_RS04845 | -
S-Adenosyl-L-methionine:  Avermectin B1b aglycone methyltransferase | Avermectin B1b aglycone + S-Adenosyl-L-methionine <=> S-Adenosyl-L-homocysteine + Avermectin A1b aglycone + H+ | cytosol | - | KQ3_RS04845 or WP_016088877.1 | -

Genes: KQ3_RS04845, WP_016088877.1